One subsystem of iGEL601 (margu2/iGEL604-GEM), a genome-scale metabolic model of an organism or community that the file does not name: 13 reactions and 13 genes.
The model file names no subsystems; reactions are grouped by the subsystem or pathway that their identifiers have in BiGG, VMH, KEGG or MetaCyc, so a group may be only a fragment of its pathway.

1. 1-(5-phospho-D-ribosyl)-ATP:diphosphate phospho-alpha-D-ribosyl-transferase
   Diphosphate + 1-(5-Phospho-D-ribosyl)-ATP ⇌ ATP + H+ + 5-Phospho-alpha-D-ribose 1-diphosphate
   Genes: IB49_07530 or IB49_07535

2. 4,5-Dihydro-4-oxo-5-imidazolepropanoate hydro-lyase
   4-Imidazolone-5-propanoate ⇌ H2O + Urocanate
   Genes: IB49_17085

3. L-histidinol-phosphate phosphohydrolase
   H2O + L-Histidinol phosphate → Orthophosphate + L-Histidinol
   Genes: IB49_07520 or IB49_05850 or IB49_03025

4. L-Histidinol:NAD+ oxidoreductase
   NAD+ + L-Histidinol ⇌ NADH + H+ + L-Histidinal
   Genes: IB49_07525

5. L-histidinal:NAD+ oxidoreductase
   H2O + NAD+ + L-Histidinal → NADH + 2 H+ + L-Histidine
   Genes: IB49_07525

6. 5-Amino-2-oxopentanoate:2-oxoglutarate aminotransferase
   2-Oxoglutarate + L-Histidinol phosphate ⇌ L-Glutamate + 3-(Imidazol-4-yl)-2-oxopropyl phosphate
   Genes: IB49_03080

7. 5-[(5-phospho-1-deoxy-D-ribulos-1-ylamino)methylideneamino]-1-(5-phospho-beta-D-ribosyl)imidazole-4-carboxamide D-erythro-1-(imidazol-4-yl)glycerol 3-phosphate-lyase (L-glutamine-hydrolysing; 5-amino-1-(5-phospho-beta-D-ribosyl)imidazole-4-carboxamide-forming)
   L-Glutamine + N-(5'-Phospho-D-1'-ribulosylformimino)-5-amino-1-(5''-phospho-D-ribosyl)-4-imidazolecarboxamide ⇌ L-Glutamate + H+ + D-erythro-1-(Imidazol-4-yl)glycerol 3-phosphate + 1-(5'-Phosphoribosyl)-5-amino-4-imidazolecarboxamide
   Genes: IB49_07500 or IB49_07510

8. D-erythro-1-(Imidazol-4-yl)glycerol 3-phosphate hydro-lyase
   D-erythro-1-(Imidazol-4-yl)glycerol 3-phosphate → H2O + 3-(Imidazol-4-yl)-2-oxopropyl phosphate
   Genes: IB49_07520

9. Phosphoribosyl-ATP pyrophosphohydrolase
   H2O + 1-(5-Phospho-D-ribosyl)-ATP ⇌ Diphosphate + 2 H+ + Phosphoribosyl-AMP
   Genes: IB49_07495

10. 1-(5-phospho-D-ribosyl)-AMP 1,6-hydrolase
   H2O + Phosphoribosyl-AMP ⇌ 5-(5-Phospho-D-ribosylaminoformimino)-1-(5-phosphoribosyl)-imidazole-4-carboxamide
   Genes: IB49_07495

11. N-(5'-phospho-D-ribosylformimino)-5-amino-1- (5''-phospho-D-ribosyl)-4-imidazolecarboxamide ketol-isomerase;
   5-(5-Phospho-D-ribosylaminoformimino)-1-(5-phosphoribosyl)-imidazole-4-carboxamide ⇌ N-(5'-Phospho-D-1'-ribulosylformimino)-5-amino-1-(5''-phospho-D-ribosyl)-4-imidazolecarboxamide
   Genes: IB49_07505

12. Imidazole acetaldehyde:NAD+ oxidoreductase
   H2O + NAD+ + Imidazole-4-acetaldehyde → NADH + 2 H+ + Imidazole-4-acetate
   Genes: IB49_05715

13. 3-Methylimidazole acetaldehyde:NAD+ oxidoreductase
   H2O + NAD+ + Methylimidazole acetaldehyde → NADH + H+ + Methylimidazoleacetic acid
   Genes: IB49_05715

Genes: IB49_07530, IB49_07535, IB49_07525, IB49_17085, IB49_07520, IB49_05850, IB49_03025, IB49_03080, IB49_07495, IB49_05715, IB49_07500, IB49_07510, IB49_07505

Subsystem: Histidine metabolism